Glycerophospholipid metabolism in Clostridium symbiosum WAL-14163
Subsystem of AGORA 1.03 Clostridium symbiosum WAL-14163, a genome-scale metabolic model of Clostridium symbiosum WAL-14163. It holds 127 reactions and 20 genes.

- 14-methyl-hexa-decanoyl-ACP + CoA <-> acyl carrier protein + fa12coa,Anteiso-C17:0 CoA Anteisoheptadecanoyl-CoA in the cytosol. 14-methyl-hexa-decanoyl-ACP[acyl-carrier-protein] transferase, encoded by 742740.3.peg.627.
- 2-methylbutanoyl-CoA(4-) + acyl carrier protein <-> 2-methylbutanoyl-ACP,2-methylbutyryl-ACP + CoA in the cytosol. 2-methylbutanoyl-CoA[acyl-carrier-protein] transferase, encoded by 742740.3.peg.627.
- 12-methyl-tetra-decanoyl-ACP + CoA <-> acyl carrier protein + fa4coa,Anteiso-C15:0 CoA Anteisopentadecanoyl-CoA in the cytosol. 12-methyl-tetra-decanoyl-ACP[acyl-carrier-protein] transferase, encoded by 742740.3.peg.627.
- acyl carrier protein + isobutyryl-CoA(4-) <-> 2-methylpropionyl-ACP,isobutyryl-ACP + CoA in the cytosol. 2-methylpropionyl-CoA[acyl-carrier-protein] transferase, encoded by 742740.3.peg.627.
- 14-methyl-pentadecanoyl-ACP + CoA <-> acyl carrier protein + fa6coa,Iso-C16:0 CoA Isohexadecanoyl-CoA in the cytosol. 14-methyl-pentadecanoyl-ACP[acyl-carrier-protein] transferase, encoded by 742740.3.peg.627.
- 15-methyl-hexa-decanoyl-ACP + CoA <-> acyl carrier protein + fa11coa, Iso-C17:0 CoA Isoheptadecanoyl-CoA in the cytosol. 15-methyl-hexa-decanoyl-ACP[acyl-carrier-protein] transferase, encoded by 742740.3.peg.627.
- 13-methyl-tetra-decanoyl-ACP + CoA <-> acyl carrier protein + fa3coa,Iso-C15:0 CoA Isopentadecanoyl-CoA in the cytosol. 13-methyl-tetra-decanoyl-ACP[acyl-carrier-protein] transferase, encoded by 742740.3.peg.627.
- 12-methyl-tridecanoyl-ACP + CoA <-> acyl carrier protein + fa1coa,Iso-C14:0 CoA Isotetradecanoyl-CoA in the cytosol. 12-methyl-tridecanoyl-ACP[acyl-carrier-protein] transferase, encoded by 742740.3.peg.627.
- acyl carrier protein + Isovaleryl-CoA <-> 3-methylbutanoyl-ACP,isovaleryl-ACP + CoA in the cytosol. 3-methylbutanoyl-CoA[acyl-carrier-protein] transferase, encoded by 742740.3.peg.627.
- CoA + Palmitoyl-ACP (n-C16:0ACP) <-> acyl carrier protein + Palmitoyl-CoA (n-C16:0CoA) in the cytosol. hexadecanoyl-ACP[acyl-carrier-protein] transferase, encoded by 742740.3.peg.627.
- CoA + Octadecanoyl-ACP (n-C18:0ACP) <-> acyl carrier protein + Stearoyl-CoA (n-C18:0CoA) in the cytosol. stearyl-ACP[acyl-carrier-protein] transferase, encoded by 742740.3.peg.627.
- CoA + Myristoyl-ACP (n-C14:0ACP) <-> acyl carrier protein + Tetradecanoyl-CoA (n-C14:0CoA) in the cytosol. tetradecanoyl-ACP[acyl-carrier-protein] transferase, encoded by 742740.3.peg.627.
- 1-tetradecanoyl-sn-glycerol 3-phosphate + Tetradecanoyl-CoA (n-C14:0CoA) -> CoA + 1,2-ditetradecanoyl-sn-glycerol 3-phosphate in the cytosol. myristoyl-1-acylglycerol-3-phosphate O-acyltransferase, encoded by 742740.3.peg.16 or 742740.3.peg.4232.
- CTP + H+ + 1,2-ditetradecanoyl-sn-glycerol 3-phosphate -> CDP-1,2-ditetradecanoylglycerol + Diphosphate in the cytosol. CDP-diacylglycerol synthetase (n-C14:0) (EC 2.7.7.41), encoded by 742740.3.peg.1517.
- CDP-1,2-ditetradecanoylglycerol + Glycerol 3-phosphate -> CMP + H+ + Phosphatidylglycerophosphate (ditetradecanoyl, n-C14:0) in the cytosol. Phosphatidylglycerol synthase (n-C14:0), encoded by 742740.3.peg.4493.
- 1-octadecanoyl-sn-glycerol 3-phosphate + Stearoyl-CoA (n-C18:0CoA) -> CoA + 1,2-dioctadecanoyl-sn-glycerol 3-phosphate in the cytosol. stearoyl-1-acylglycerol-3-phosphate O-acyltransferase, encoded by 742740.3.peg.16 or 742740.3.peg.4232.
- CTP + H+ + 1,2-dioctadecanoyl-sn-glycerol 3-phosphate -> CDP-1,2-dioctadecanoylglycerol + Diphosphate in the cytosol. CDP-diacylglycerol synthetase (n-C18:0) (EC 2.7.7.41), encoded by 742740.3.peg.1517.
- CDP-1,2-dioctadecanoylglycerol + Glycerol 3-phosphate -> CMP + H+ + Phosphatidylglycerophosphate (dioctadecanoyl, n-C18:0) in the cytosol. Phosphatidylglycerol synthase (n-C18:0) (EC 2.7.8.5), encoded by 742740.3.peg.4493.
- 1-hexadecanoyl-sn-glycerol 3-phosphate + Palmitoyl-CoA (n-C16:0CoA) -> CoA + 1,2-dihexadecanoyl-sn-glycerol 3-phosphate in the cytosol. palmitoyl-1-acylglycerol-3-phosphate O-acyltransferase, encoded by 742740.3.peg.16 or 742740.3.peg.4232.
- CTP + H+ + 1,2-dihexadecanoyl-sn-glycerol 3-phosphate -> CDP-1,2-dihexadecanoylglycerol + Diphosphate in the cytosol. CDP-diacylglycerol synthetase (n-C16:0) (EC 2.7.7.41), encoded by 742740.3.peg.1517.
- CDP-1,2-dihexadecanoylglycerol + Glycerol 3-phosphate -> CMP + H+ + Phosphatidylglycerophosphate (dihexadecanoyl, n-C16:0) in the cytosol. Phosphatidylglycerol synthase (n-C16:0) (EC 2.7.8.5), encoded by 742740.3.peg.4493.
- 1-isotetradecanoyl-sn-glycerol 3-phosphate (12-methyl-tridecanoyl, iso-C14) + fa1coa,Iso-C14:0 CoA Isotetradecanoyl-CoA -> CoA + H+ + 1,2-diisotetradecanoyl-sn-glycerol 3-phosphate (12-methyl-tridecanoyl, iso-C14) in the cytosol. isotetradecanoyl-1-acylglycerol-3-phosphate O-acyltransferase, encoded by 742740.3.peg.16 or 742740.3.peg.4232.
- CTP + H+ + 1,2-diisotetradecanoyl-sn-glycerol 3-phosphate (12-methyl-tridecanoyl, iso-C14) -> CDP-1,2-diisotetradecanoylglycerol (12-methyl-tridecanoyl, iso-C14) + Diphosphate in the cytosol. isotetradecanoyl-phosphatidate cytidylyltransferase, encoded by 742740.3.peg.1517.
- CDP-1,2-diisotetradecanoylglycerol (12-methyl-tridecanoyl, iso-C14) + Glycerol 3-phosphate -> CMP + H+ + Phosphatidylglycerophosphate (12-methyltridecanoyl, iso-C14) in the cytosol. isotetradecanoyl-CDPdiacylglycerolsn-glycerol-3-phosphate 3-phosphatidyltransferase, encoded by 742740.3.peg.4493.
- Glycerol 3-phosphate + H+ + fa1coa,Iso-C14:0 CoA Isotetradecanoyl-CoA -> 1-isotetradecanoyl-sn-glycerol 3-phosphate (12-methyl-tridecanoyl, iso-C14) + CoA in the cytosol. isotetradecanoyl-glycerol-3-phosphate O-acyltransferase, encoded by 742740.3.peg.1529 and 742740.3.peg.4475.
- 1-isopentadecanoyl-sn-glycerol 3-phosphate (13-methyl-tetradecanoyl, iso-C15) + fa3coa,Iso-C15:0 CoA Isopentadecanoyl-CoA -> CoA + H+ + 1,2-diisopentadecanoyl-sn-glycerol 3-phosphate (13-methyl-tetradecanoyl, iso-C15) in the cytosol. isopentadecanoyl-1-acylglycerol-3-phosphate O-acyltransferase, encoded by 742740.3.peg.16 or 742740.3.peg.4232.
- CTP + H+ + 1,2-diisopentadecanoyl-sn-glycerol 3-phosphate (13-methyl-tetradecanoyl, iso-C15) -> CDP-1,2-diisopentadecanoylglycerol (13-methyl-tetradecanoyl, iso-C15) + Diphosphate in the cytosol. isopentadecanoyl-phosphatidate cytidylyltransferase, encoded by 742740.3.peg.1517.
- CDP-1,2-diisopentadecanoylglycerol (13-methyl-tetradecanoyl, iso-C15) + Glycerol 3-phosphate -> CMP + H+ + Phosphatidylglycerophosphate (13-methyltetradecanoyl, iso-C15) in the cytosol. isopentadecanoyl-CDPdiacylglycerolsn-glycerol-3-phosphate 3-phosphatidyltransferase, encoded by 742740.3.peg.4493.
- Glycerol 3-phosphate + H+ + fa3coa,Iso-C15:0 CoA Isopentadecanoyl-CoA -> 1-isopentadecanoyl-sn-glycerol 3-phosphate (13-methyl-tetradecanoyl, iso-C15) + CoA in the cytosol. isopentadecanoyl-glycerol-3-phosphate O-acyltransferase, encoded by 742740.3.peg.1529 and 742740.3.peg.4475.
- 1-isoheptadecanoyl-sn-glycerol 3-phosphate (15-methyl-hexadecanoyl, iso-C17) + fa11coa, Iso-C17:0 CoA Isoheptadecanoyl-CoA -> CoA + 1,2-diisoheptadecanoyl-sn-glycerol 3-phosphate (15-methyl-hexadecanoyl, iso-C17) in the cytosol. isoheptadecanoyl-1-acylglycerol-3-phosphate O-acyltransferase, encoded by 742740.3.peg.16 or 742740.3.peg.4232.
- CTP + H+ + 1,2-diisoheptadecanoyl-sn-glycerol 3-phosphate (15-methyl-hexadecanoyl, iso-C17) -> CDP-1,2-diisoheptadecanoylglycerol (15-methyl-hexadecanoyl, iso-C17) + Diphosphate in the cytosol. isoheptadecanoyl-phosphatidate cytidylyltransferase, encoded by 742740.3.peg.1517.
- CDP-1,2-diisoheptadecanoylglycerol (15-methyl-hexadecanoyl, iso-C17) + Glycerol 3-phosphate -> CMP + H+ + Phosphatidylglycerophosphate (15-methyl-hexadecanoyl, iso-C17) in the cytosol. isoheptadecanoyl-CDPdiacylglycerolsn-glycerol-3-phosphate 3-phosphatidyltransferase, encoded by 742740.3.peg.4493.
- Glycerol 3-phosphate + fa11coa, Iso-C17:0 CoA Isoheptadecanoyl-CoA -> 1-isoheptadecanoyl-sn-glycerol 3-phosphate (15-methyl-hexadecanoyl, iso-C17) + CoA in the cytosol. isoheptadecanoyl-glycerol-3-phosphate O-acyltransferase, encoded by 742740.3.peg.1529 and 742740.3.peg.4475.
- 1-isohexadecanoyl-sn-glycerol 3-phosphate (14-methyl-pentadecanoyl, iso-C16) + fa6coa,Iso-C16:0 CoA Isohexadecanoyl-CoA -> CoA + H+ + 1,2-diisohexadecanoyl-sn-glycerol 3-phosphate (14-methyl-pentadecanoyl, iso-C16) in the cytosol. isohexadecanoyl-1-acylglycerol-3-phosphate O-acyltransferase, encoded by 742740.3.peg.16 or 742740.3.peg.4232.
- CTP + H+ + 1,2-diisohexadecanoyl-sn-glycerol 3-phosphate (14-methyl-pentadecanoyl, iso-C16) -> CDP-1,2-diisohexadecanoylglycerol (14-methyl-pentadecanoyl, iso-C16) + Diphosphate in the cytosol. isohexadecanoyl-phosphatidate cytidylyltransferase, encoded by 742740.3.peg.1517.
- CDP-1,2-diisohexadecanoylglycerol (14-methyl-pentadecanoyl, iso-C16) + Glycerol 3-phosphate -> CMP + H+ + Phosphatidylglycerophosphate (14-methylpentadecanoyl, iso-C16) in the cytosol. isohexadecanoyl-CDPdiacylglycerolsn-glycerol-3-phosphate 3-phosphatidyltransferase, encoded by 742740.3.peg.4493.
- Glycerol 3-phosphate + H+ + fa6coa,Iso-C16:0 CoA Isohexadecanoyl-CoA -> 1-isohexadecanoyl-sn-glycerol 3-phosphate (14-methyl-pentadecanoyl, iso-C16) + CoA in the cytosol. isohexadecanoyl-glycerol-3-phosphate O-acyltransferase, encoded by 742740.3.peg.1529 and 742740.3.peg.4475.
- 1-anteisopentadecanoyl-sn-glycerol 3-phosphate (12-methyl-tetradecanoyl, anteiso-C15) + fa4coa,Anteiso-C15:0 CoA Anteisopentadecanoyl-CoA -> CoA + H+ + 1,2-dianteisopentadecanoyl-sn-glycerol 3-phosphate (12-methyl-tetradecanoyl, anteiso-C15) in the cytosol. anteisopentadecanoyl-1-acylglycerol-3-phosphate O-acyltransferase, encoded by 742740.3.peg.16 or 742740.3.peg.4232.
- CTP + H+ + 1,2-dianteisopentadecanoyl-sn-glycerol 3-phosphate (12-methyl-tetradecanoyl, anteiso-C15) -> CDP-1,2-dianteisopentadecanoylglycerol (12-methyl-tetradecanoyl, anteiso-C15) + Diphosphate in the cytosol. anteisopentadecanoyl-phosphatidate cytidylyltransferase, encoded by 742740.3.peg.1517.
- CDP-1,2-dianteisopentadecanoylglycerol (12-methyl-tetradecanoyl, anteiso-C15) + Glycerol 3-phosphate -> CMP + H+ + Phosphatidylglycerophosphate (12-methyl-tetradecanoyl, anteiso-C15) in the cytosol. anteisopentadecanoyl-CDPdiacylglycerolsn-glycerol-3-phosphate 3-phosphatidyltransferase, encoded by 742740.3.peg.4493.
- fa4coa,Anteiso-C15:0 CoA Anteisopentadecanoyl-CoA + Glycerol 3-phosphate + H+ -> 1-anteisopentadecanoyl-sn-glycerol 3-phosphate (12-methyl-tetradecanoyl, anteiso-C15) + CoA in the cytosol. anteisopentadecanoyl-glycerol-3-phosphate O-acyltransferase, encoded by 742740.3.peg.1529 and 742740.3.peg.4475.
- 1-anteisoheptadecanoyl-sn-glycerol 3-phosphate (14-methyl-hexadecanoyl, anteiso-C17) + fa12coa,Anteiso-C17:0 CoA Anteisoheptadecanoyl-CoA -> CoA + 1,2-dianteisoheptadecanoyl-sn-glycerol 3-phosphate (14-methyl-hexadecanoyl, anteiso-C17) in the cytosol. anteisoheptadecanoyl-1-acylglycerol-3-phosphate O-acyltransferase, encoded by 742740.3.peg.16 or 742740.3.peg.4232.
- CTP + H+ + 1,2-dianteisoheptadecanoyl-sn-glycerol 3-phosphate (14-methyl-hexadecanoyl, anteiso-C17) -> CDP-1,2-dianteisoheptadecanoylglycerol (14-methyl-hexadecanoyl, anteiso-C17) + Diphosphate in the cytosol. anteisoheptadecanoyl-phosphatidate cytidylyltransferase, encoded by 742740.3.peg.1517.
- CDP-1,2-dianteisoheptadecanoylglycerol (14-methyl-hexadecanoyl, anteiso-C17) + Glycerol 3-phosphate -> CMP + H+ + Phosphatidylglycerophosphate (14-methyl-hexadecanoyl, anteiso-C17) in the cytosol. anteisoheptadecanoyl-CDPdiacylglycerolsn-glycerol-3-phosphate 3-phosphatidyltransferase, encoded by 742740.3.peg.4493.
- fa12coa,Anteiso-C17:0 CoA Anteisoheptadecanoyl-CoA + Glycerol 3-phosphate -> 1-anteisoheptadecanoyl-sn-glycerol 3-phosphate (14-methyl-hexadecanoyl, anteiso-C17) + CoA in the cytosol. anteisoheptadecanoyl-glycerol-3-phosphate O-acyltransferase, encoded by 742740.3.peg.1529 and 742740.3.peg.4475.
- Acetyl-CoA + H2O + 2,3,4,5-Tetrahydrodipicolinate <-> N Acetyl L 2 amino 6 oxopimelate + CoA in the cytosol. apolipoprotein N acyl transferase, encoded by 742740.3.peg.3601.
- 2 Phosphatidylglycerol (ditetradecanoyl, n-C14:0) <-> cardiolipin (tetratetradecanoyl, n-C14:0) + Glycerol in the cytosol. myristoyl-cardiolipin synthase, encoded by 742740.3.peg.1508 or 742740.3.peg.17.
- 2 Phosphatidylglycerol (dihexadecanoyl, n-C16:0) <-> cardiolipin (tetrahexadecanoyl, n-C16:0) + Glycerol in the cytosol. palmitoyl-cardiolipin synthase, encoded by 742740.3.peg.1508 or 742740.3.peg.17.
- 2 Phosphatidylglycerol (dioctadecanoyl, n-C18:0) <-> cardiolipin (tetraoctadecanoyl, n-C18:0) + Glycerol in the cytosol. stearoyl-cardiolipin synthase, encoded by 742740.3.peg.1508 or 742740.3.peg.17.
- 2 Phosphatidylglycerol (12-methyl-tetradecanoyl, anteiso-C15) <-> cardiolipin (12-methyl-tetradecanoyl, anteiso-C15) + Glycerol in the cytosol. anteisopentadecanoyl-cardiolipin synthase, encoded by 742740.3.peg.1508 or 742740.3.peg.17.
- 2 Phosphatidylglycerol (14-methyl-hexadecanoyl, anteiso-C17) <-> cardiolipin (14-methyl-hexadecanoyl, anteiso-C17) + Glycerol in the cytosol. anteisoheptadecanoyl-cardiolipin synthase, encoded by 742740.3.peg.1508 or 742740.3.peg.17.
- 2 Phosphatidylglycerol (12-methyltridecanoyl, iso-C14) <-> cardiolipin (12-methyl-tridecanoyl, iso-C14) + Glycerol in the cytosol. isotetradecanoyl-cardiolipin synthase, encoded by 742740.3.peg.1508 or 742740.3.peg.17.
- 2 Phosphatidylglycerol (13-methyltetradecanoyl, iso-C15) <-> cardiolipin (13-methyl-tetradecanoyl, iso-C15) + Glycerol in the cytosol. isopentadecanoyl-cardiolipin synthase, encoded by 742740.3.peg.1508 or 742740.3.peg.17.
- 2 Phosphatidylglycerol (14-methylpentadecanoyl, iso-C16) <-> cardiolipin (14-methyl-pentadecanoyl, iso-C16) + Glycerol in the cytosol. isohexadecanoyl-cardiolipin synthase, encoded by 742740.3.peg.1508 or 742740.3.peg.17.
- 2 Phosphatidylglycerol (15-methyl-hexadecanoyl, iso-C17) <-> cardiolipin (15-methyl-hexadecanoyl, iso-C17) + Glycerol in the cytosol. isoheptadecanoyl-cardiolipin synthase, encoded by 742740.3.peg.1508 or 742740.3.peg.17.
- Glycerol + NAD+ -> glycerone + H+ + NADH in the cytosol. Glycerol dehydrogenase (EC 1.1.1.6), encoded by 742740.3.peg.3383.
- ATP + glycerone -> ADP + Dihydroxyacetone phosphate + H+ in the cytosol. dihydroxyacetone kinase (EC 2.7.1.29), encoded by 742740.3.peg.362 or 742740.3.peg.563.
- Glycerol 3-phosphate + NAD+ <-> Dihydroxyacetone phosphate + H+ + NADH in the cytosol. Glycerol-3-Phosphate Dehydrogenase (NAD) (EC 1.1.1.8, 1.1.1.94), encoded by 742740.3.peg.4474.
- Glycerol 3-phosphate + NADP+ <-> Dihydroxyacetone phosphate + H+ + NADPH in the cytosol. glycerol-3-phosphate dehydrogenase (NADP) (EC 1.1.1.94), encoded by 742740.3.peg.4474.
- ATP + Glycerol -> ADP + Glycerol 3-phosphate + H+ in the cytosol. Glycerol Kinase (EC 2.7.1.30), encoded by 742740.3.peg.3805.
- Dodecanoyl-ACP (n-C12:0ACP) + Glycerol 3-phosphate -> 1-acyl-sn-glycerol 3-phosphate(2-) + acyl carrier protein in the cytosol. glycerol-3-phosphate acyltransferase (C12:0) (EC 2.3.1.15), encoded by 742740.3.peg.1529 and 742740.3.peg.4475.
- 1-acyl-sn-glycerol 3-phosphate(2-) + Dodecanoyl-ACP (n-C12:0ACP) -> acyl carrier protein + 1,2-didodecanoyl-sn-glycerol 3-phosphate in the cytosol. 1-tetradecanoyl-sn-glycerol 3-phosphate O-acyltransferase (n-C12:0) (EC 2.3.1.51), encoded by 742740.3.peg.16 or 742740.3.peg.4232.
- CTP + H+ + 1,2-didodecanoyl-sn-glycerol 3-phosphate -> CDP-1,2-didodecanoylglycerol + Diphosphate in the cytosol. CDP-diacylglycerol synthetase (n-C12:0) (EC 2.7.7.41), encoded by 742740.3.peg.1517.
- CDP-1,2-didodecanoylglycerol + Glycerol 3-phosphate -> CMP + H+ + Phosphatidylglycerophosphate (didodecanoyl, n-C12:0) in the cytosol. Phosphatidylglycerol synthase (n-C12:0) (EC 2.7.8.5), encoded by 742740.3.peg.4493.
- 1-acyl-sn-glycerol 3-phosphate(2-) + H2O -> laurate + Glycerol 3-phosphate + H+ in the cytosol. Lysophospholipase L1 (2-acylglycerophosphotidate, n-C12:0), encoded by 742740.3.peg.2067 or 742740.3.peg.99.
- Glycerol 3-phosphate + Myristoyl-ACP (n-C14:0ACP) -> 1-tetradecanoyl-sn-glycerol 3-phosphate + acyl carrier protein in the cytosol. glycerol-3-phosphate acyltransferase (C14:0) (EC 2.3.1.15), encoded by 742740.3.peg.1529 and 742740.3.peg.4475.
- 1-tetradecanoyl-sn-glycerol 3-phosphate + Myristoyl-ACP (n-C14:0ACP) -> acyl carrier protein + 1,2-ditetradecanoyl-sn-glycerol 3-phosphate in the cytosol. 1-tetradecanoyl-sn-glycerol 3-phosphate O-acyltransferase (n-C14:0) (EC 2.3.1.51), encoded by 742740.3.peg.16 or 742740.3.peg.4232.
- 1-tetradecanoyl-sn-glycerol 3-phosphate + H2O -> Glycerol 3-phosphate + H+ + tetradecanoate (n-C14:0) in the cytosol. Lysophospholipase L1 (2-acylglycerophosphotidate, n-C14:0), encoded by 742740.3.peg.2067 or 742740.3.peg.99.
- Glycerol 3-phosphate + cis-tetradec-7-enoyl-[acyl-carrier protein] (n-C14:1) -> 1-tetradec-7-enoyl-sn-glycerol 3-phosphate + acyl carrier protein in the cytosol. glycerol-3-phosphate acyltransferase (C14:1) (EC 2.3.1.15), encoded by 742740.3.peg.1529 and 742740.3.peg.4475.
- 1-tetradec-7-enoyl-sn-glycerol 3-phosphate + cis-tetradec-7-enoyl-[acyl-carrier protein] (n-C14:1) -> acyl carrier protein + 1,2-ditetradec-7-enoyl-sn-glycerol 3-phosphate in the cytosol. 1-tetradec-7-enoyl-sn-glycerol 3-phosphate O-acyltransferase (n-C14:1) (EC 2.3.1.51), encoded by 742740.3.peg.16 or 742740.3.peg.4232.
- CTP + H+ + 1,2-ditetradec-7-enoyl-sn-glycerol 3-phosphate -> CDP-1,2-ditetradec-7-enoylglycerol + Diphosphate in the cytosol. CDP-diacylglycerol synthetase (n-C14:1) (EC 2.7.7.41), encoded by 742740.3.peg.1517.
- CDP-1,2-ditetradec-7-enoylglycerol + Glycerol 3-phosphate -> CMP + H+ + Phosphatidylglycerophosphate (ditetradec-7-enoyl, n-C14:1) in the cytosol. Phosphatidylglycerol synthase (n-C14:1), encoded by 742740.3.peg.4493.
- 1-tetradec-7-enoyl-sn-glycerol 3-phosphate + H2O -> Glycerol 3-phosphate + H+ + tetradecenoate (n-C14:1) in the cytosol. Lysophospholipase L1 (2-acylglycerophosphotidate, n-C14:1), encoded by 742740.3.peg.2067 or 742740.3.peg.99.
- Glycerol 3-phosphate + Palmitoyl-ACP (n-C16:0ACP) -> 1-hexadecanoyl-sn-glycerol 3-phosphate + acyl carrier protein in the cytosol. glycerol-3-phosphate acyltransferase (C16:0) (EC 2.3.1.15), encoded by 742740.3.peg.1529 and 742740.3.peg.4475.
- 1-hexadecanoyl-sn-glycerol 3-phosphate + Palmitoyl-ACP (n-C16:0ACP) -> acyl carrier protein + 1,2-dihexadecanoyl-sn-glycerol 3-phosphate in the cytosol. 1-hexadecanoyl-sn-glycerol 3-phosphate O-acyltransferase (n-C16:0) (EC 2.3.1.51), encoded by 742740.3.peg.16 or 742740.3.peg.4232.
- 1-hexadecanoyl-sn-glycerol 3-phosphate + H2O -> Glycerol 3-phosphate + H+ + Hexadecanoate (n-C16:0) in the cytosol. Lysophospholipase L1 (2-acylglycerophosphotidate, n-C16:0), encoded by 742740.3.peg.2067 or 742740.3.peg.99.
- Glycerol 3-phosphate + cis-hexadec-9-enoyl-[acyl-carrier protein] (n-C16:1) -> 1-hexadec-9-enoyl-sn-glycerol 3-phosphate + acyl carrier protein in the cytosol. glycerol-3-phosphate acyltransferase (C16:1) (EC 2.3.1.15), encoded by 742740.3.peg.1529 and 742740.3.peg.4475.
- 1-hexadec-9-enoyl-sn-glycerol 3-phosphate + cis-hexadec-9-enoyl-[acyl-carrier protein] (n-C16:1) -> acyl carrier protein + 1,2-dihexadec-9-enoyl-sn-glycerol 3-phosphate in the cytosol. 1-hexadec-7-enoyl-sn-glycerol 3-phosphate O-acyltransferase (n-C16:1) (EC 2.3.1.51), encoded by 742740.3.peg.16 or 742740.3.peg.4232.
- CTP + H+ + 1,2-dihexadec-9-enoyl-sn-glycerol 3-phosphate -> CDP-1,2-dihexadec-9-enoylglycerol + Diphosphate in the cytosol. CDP-diacylglycerol synthetase (n-C16:1) (EC 2.7.7.41), encoded by 742740.3.peg.1517.
- CDP-1,2-dihexadec-9-enoylglycerol + Glycerol 3-phosphate -> CMP + H+ + Phosphatidylglycerophosphate (dihexadec-9-enoyl, n-C16:1) in the cytosol. Phosphatidylglycerol synthase (n-C16:1) (EC 2.7.8.5), encoded by 742740.3.peg.4493.
- 1-hexadec-9-enoyl-sn-glycerol 3-phosphate + H2O -> Glycerol 3-phosphate + H+ + Hexadecenoate (n-C16:1) in the cytosol. Lysophospholipase L1 (2-acylglycerophosphotidate, n-C16:1), encoded by 742740.3.peg.2067 or 742740.3.peg.99.
- Glycerol 3-phosphate + Octadecanoyl-ACP (n-C18:0ACP) -> 1-octadecanoyl-sn-glycerol 3-phosphate + acyl carrier protein in the cytosol. glycerol-3-phosphate acyltransferase (C18:0) (EC 2.3.1.15), encoded by 742740.3.peg.1529 and 742740.3.peg.4475.
- 1-octadecanoyl-sn-glycerol 3-phosphate + Octadecanoyl-ACP (n-C18:0ACP) -> acyl carrier protein + 1,2-dioctadecanoyl-sn-glycerol 3-phosphate in the cytosol. 1-octadecanoyl-sn-glycerol 3-phosphate O-acyltransferase (n-C18:0) (EC 2.3.1.51), encoded by 742740.3.peg.16 or 742740.3.peg.4232.
- 1-octadecanoyl-sn-glycerol 3-phosphate + H2O -> Glycerol 3-phosphate + H+ + octadecanoate (n-C18:0) in the cytosol. Lysophospholipase L1 (2-acylglycerophosphotidate, n-C18:0), encoded by 742740.3.peg.2067 or 742740.3.peg.99.
- Glycerol 3-phosphate + cis-octadec-11-enoyl-[acyl-carrier protein] (n-C18:1) -> 1-octadec-11-enoyl-sn-glycerol 3-phosphate + acyl carrier protein in the cytosol. glycerol-3-phosphate acyltransferase (C18:1) (EC 2.3.1.15), encoded by 742740.3.peg.1529 and 742740.3.peg.4475.
- 1-octadec-11-enoyl-sn-glycerol 3-phosphate + cis-octadec-11-enoyl-[acyl-carrier protein] (n-C18:1) -> acyl carrier protein + 1,2-dioctadec-11-enoyl-sn-glycerol 3-phosphate in the cytosol. 1-octadec-7-enoyl-sn-glycerol 3-phosphate O-acyltransferase (n-C18:1) (EC 2.3.1.51), encoded by 742740.3.peg.16 or 742740.3.peg.4232.
- CTP + H+ + 1,2-dioctadec-11-enoyl-sn-glycerol 3-phosphate -> CDP-1,2-dioctadec-11-enoylglycerol + Diphosphate in the cytosol. CDP-diacylglycerol synthetase (n-C18:1) (EC 2.7.7.41), encoded by 742740.3.peg.1517.
- CDP-1,2-dioctadec-11-enoylglycerol + Glycerol 3-phosphate -> CMP + H+ + Phosphatidylglycerophosphate (dioctadec-11-enoyl, n-C18:1) in the cytosol. Phosphatidylglycerol synthase (n-C18:1) (EC 2.7.8.5), encoded by 742740.3.peg.4493.
- 1-octadec-11-enoyl-sn-glycerol 3-phosphate + H2O -> Glycerol 3-phosphate + H+ + octadecenoate (n-C18:1) in the cytosol. Lysophospholipase L1 (2-acylglycerophosphotidate, n-C18:1), encoded by 742740.3.peg.2067 or 742740.3.peg.99.
- sn-Glycero-3-phosphocholine + H2O -> Choline + Glycerol 3-phosphate + H+ in the cytosol. Glycerophosphodiester Phosphodiesterase (Glycerophosphocholine) (EC 3.1.4.2, 3.1.4.46), encoded by 742740.3.peg.3799 or 742740.3.peg.684 or 742740.3.peg.874.
- 1-Acyl-sn-glycero-3-phosphoethanolamine (n-C12:0) + H2O -> laurate + sn-Glycero-3-phosphoethanolamine + H+ in the cytosol. Lysophospholipase L1 (2-acylglycerophosphoethanolamine, n-C12:0), encoded by 742740.3.peg.2067 or 742740.3.peg.99.
- sn-Glycero-3-phosphoethanolamine + H2O -> Ethanolamine + Glycerol 3-phosphate + H+ in the cytosol. Glycerophosphodiester phosphodiesterase (Glycerophosphoethanolamine) (EC 3.1.4.2, 3.1.4.46), encoded by 742740.3.peg.3799 or 742740.3.peg.684 or 742740.3.peg.874.
- 1-Acyl-sn-glycero-3-phosphoethanolamine (n-C14:0) + H2O -> sn-Glycero-3-phosphoethanolamine + H+ + tetradecanoate (n-C14:0) in the cytosol. Lysophospholipase L1 (2-acylglycerophosphoethanolamine, n-C14:0), encoded by 742740.3.peg.2067 or 742740.3.peg.99.
- 1-Acyl-sn-glycero-3-phosphoethanolamine (n-C14:1) + H2O -> sn-Glycero-3-phosphoethanolamine + H+ + tetradecenoate (n-C14:1) in the cytosol. Lysophospholipase L1 (2-acylglycerophosphoethanolamine, n-C14:1), encoded by 742740.3.peg.2067 or 742740.3.peg.99.
- 1-Acyl-sn-glycero-3-phosphoethanolamine (n-C16:0) + H2O -> sn-Glycero-3-phosphoethanolamine + H+ + Hexadecanoate (n-C16:0) in the cytosol. Lysophospholipase L1 (2-acylglycerophosphoethanolamine, n-C16:0), encoded by 742740.3.peg.2067 or 742740.3.peg.99.
- 1-Acyl-sn-glycero-3-phosphoethanolamine (n-C16:1) + H2O -> sn-Glycero-3-phosphoethanolamine + H+ + Hexadecenoate (n-C16:1) in the cytosol. Lysophospholipase L1 (2-acylglycerophosphoethanolamine, n-C16:1), encoded by 742740.3.peg.2067 or 742740.3.peg.99.
- 1-Acyl-sn-glycero-3-phosphoethanolamine (n-C18:0) + H2O -> sn-Glycero-3-phosphoethanolamine + H+ + octadecanoate (n-C18:0) in the cytosol. Lysophospholipase L1 (2-acylglycerophosphoethanolamine, n-C18:0), encoded by 742740.3.peg.2067 or 742740.3.peg.99.
- 1-Acyl-sn-glycero-3-phosphoethanolamine (n-C18:1) + H2O -> sn-Glycero-3-phosphoethanolamine + H+ + octadecenoate (n-C18:1) in the cytosol. Lysophospholipase L1 (2-acylglycerophosphoethanolamine, n-C18:1), encoded by 742740.3.peg.2067 or 742740.3.peg.99.
- 1-Acyl-sn-glycero-3-phosphoglycerol (n-C12:0) + H2O -> laurate + Glycerophosphoglycerol + H+ in the cytosol. Lysophospholipase L1 (2-acylglycerophosphoglycerol, n-C12:0), encoded by 742740.3.peg.2067 or 742740.3.peg.99.
- Glycerophosphoglycerol + H2O -> Glycerol 3-phosphate + Glycerol + H+ in the cytosol. Glycerophosphodiester phosphodiesterase (Glycerophosphoglycerol) (EC 3.1.4.46), encoded by 742740.3.peg.3799 or 742740.3.peg.684 or 742740.3.peg.874.
- 1-Acyl-sn-glycero-3-phosphoglycerol (n-C14:0) + H2O -> Glycerophosphoglycerol + H+ + tetradecanoate (n-C14:0) in the cytosol. Lysophospholipase L1 (2-acylglycerophosphoglycerol, n-C14:0), encoded by 742740.3.peg.2067 or 742740.3.peg.99.
- 1-Acyl-sn-glycero-3-phosphoglycerol (n-C14:1) + H2O -> Glycerophosphoglycerol + H+ + tetradecenoate (n-C14:1) in the cytosol. Lysophospholipase L1 (2-acylglycerophosphoglycerol, n-C14:1), encoded by 742740.3.peg.2067 or 742740.3.peg.99.
- 1-Acyl-sn-glycero-3-phosphoglycerol (n-C16:0) + H2O -> Glycerophosphoglycerol + H+ + Hexadecanoate (n-C16:0) in the cytosol. Lysophospholipase L1 (2-acylglycerophosphoglycerol, n-C16:0), encoded by 742740.3.peg.2067 or 742740.3.peg.99.
- 1-Acyl-sn-glycero-3-phosphoglycerol (n-C16:1) + H2O -> Glycerophosphoglycerol + H+ + Hexadecenoate (n-C16:1) in the cytosol. Lysophospholipase L1 (2-acylglycerophosphoglycerol, n-C16:1), encoded by 742740.3.peg.2067 or 742740.3.peg.99.
- 1-Acyl-sn-glycero-3-phosphoglycerol (n-C18:0) + H2O -> Glycerophosphoglycerol + H+ + octadecanoate (n-C18:0) in the cytosol. Lysophospholipase L1 (2-acylglycerophosphoglycerol, n-C18:0), encoded by 742740.3.peg.2067 or 742740.3.peg.99.
- 1-Acyl-sn-glycero-3-phosphoglycerol (n-C18:1) + H2O -> Glycerophosphoglycerol + H+ + octadecenoate (n-C18:1) in the cytosol. Lysophospholipase L1 (2-acylglycerophosphoglycerol, n-C18:1), encoded by 742740.3.peg.2067 or 742740.3.peg.99.
- 2-dodecanoyl-sn-glycerol 3-phosphate + H2O -> laurate + Glycerol 3-phosphate + 2 H+ in the cytosol. Lysophospholipase L2 (2-acylglycerophosphotidate, n-C12:0) (EC 3.1.1.5), encoded by 742740.3.peg.2067 or 742740.3.peg.99.
- 2-tetradecanoyl-sn-glycerol 3-phosphate + H2O -> Glycerol 3-phosphate + 2 H+ + tetradecanoate (n-C14:0) in the cytosol. Lysophospholipase L2 (2-acylglycerophosphotidate, n-C14:0) (EC 3.1.1.5), encoded by 742740.3.peg.2067 or 742740.3.peg.99.
- 2-tetradec-7-enoyl-sn-glycerol 3-phosphate + H2O -> Glycerol 3-phosphate + 2 H+ + tetradecenoate (n-C14:1) in the cytosol. Lysophospholipase L2 (2-acylglycerophosphotidate, n-C14:1) (EC 3.1.1.5), encoded by 742740.3.peg.2067 or 742740.3.peg.99.
- 2-hexadecanoyl-sn-glycerol 3-phosphate + H2O -> Glycerol 3-phosphate + 2 H+ + Hexadecanoate (n-C16:0) in the cytosol. Lysophospholipase L2 (2-acylglycerophosphotidate, n-C16:0) (EC 3.1.1.5), encoded by 742740.3.peg.2067 or 742740.3.peg.99.
- 2-hexadec-9-enoyl-sn-glycerol 3-phosphate + H2O -> Glycerol 3-phosphate + 2 H+ + Hexadecenoate (n-C16:1) in the cytosol. Lysophospholipase L2 (2-acylglycerophosphotidate, n-C16:1), encoded by 742740.3.peg.2067 or 742740.3.peg.99.
- 2-octadecanoyl-sn-glycerol 3-phosphate + H2O -> Glycerol 3-phosphate + 2 H+ + octadecanoate (n-C18:0) in the cytosol. Lysophospholipase L2 (2-acylglycerophosphotidate, n-C18:0) (EC 3.1.1.5), encoded by 742740.3.peg.2067 or 742740.3.peg.99.
- 2-octadec-11-enoyl-sn-glycerol 3-phosphate + H2O -> Glycerol 3-phosphate + 2 H+ + octadecenoate (n-C18:1) in the cytosol. Lysophospholipase L2 (2-acylglycerophosphotidate, n-C18:1), encoded by 742740.3.peg.2067 or 742740.3.peg.99.
- 2-Acyl-sn-glycero-3-phosphoethanolamine (n-C12:0) + H2O -> laurate + sn-Glycero-3-phosphoethanolamine + H+ in the cytosol. Lysophospholipase L2 (2-acylglycerophosphoethanolamine, n-C12:0), encoded by 742740.3.peg.2067 or 742740.3.peg.99.
- 2-Acyl-sn-glycero-3-phosphoethanolamine (n-C14:0) + H2O -> sn-Glycero-3-phosphoethanolamine + H+ + tetradecanoate (n-C14:0) in the cytosol. Lysophospholipase L2 (2-acylglycerophosphoethanolamine, n-C14:0), encoded by 742740.3.peg.2067 or 742740.3.peg.99.
- 2-Acyl-sn-glycero-3-phosphoethanolamine (n-C14:1) + H2O -> sn-Glycero-3-phosphoethanolamine + H+ + tetradecenoate (n-C14:1) in the cytosol. Lysophospholipase L2 (2-acylglycerophosphoethanolamine, n-C14:1), encoded by 742740.3.peg.2067 or 742740.3.peg.99.
- 2-Acyl-sn-glycero-3-phosphoethanolamine (n-C16:0) + H2O -> sn-Glycero-3-phosphoethanolamine + H+ + Hexadecanoate (n-C16:0) in the cytosol. Lysophospholipase L2 (2-acylglycerophosphoethanolamine, n-C16:0) (EC 3.1.1.5), encoded by 742740.3.peg.2067 or 742740.3.peg.99.
- 2-Acyl-sn-glycero-3-phosphoethanolamine (n-C16:1) + H2O -> sn-Glycero-3-phosphoethanolamine + H+ + Hexadecenoate (n-C16:1) in the cytosol. Lysophospholipase L2 (2-acylglycerophosphoethanolamine, n-C16:1), encoded by 742740.3.peg.2067 or 742740.3.peg.99.
- 2-Acyl-sn-glycero-3-phosphoethanolamine (n-C18:0) + H2O -> sn-Glycero-3-phosphoethanolamine + H+ + octadecanoate (n-C18:0) in the cytosol. Lysophospholipase L2 (2-acylglycerophosphoethanolamine, n-C18:0) (EC 3.1.1.5), encoded by 742740.3.peg.2067 or 742740.3.peg.99.
- 2-Acyl-sn-glycero-3-phosphoethanolamine (n-C18:1) + H2O -> sn-Glycero-3-phosphoethanolamine + H+ + octadecenoate (n-C18:1) in the cytosol. Lysophospholipase L2 (2-acylglycerophosphoethanolamine, n-C18:1), encoded by 742740.3.peg.2067 or 742740.3.peg.99.
- 2-Acyl-sn-glycero-3-phosphoglycerol (n-C12:0) + H2O -> laurate + Glycerophosphoglycerol + H+ in the cytosol. Lysophospholipase L2 (2-acylglycerophosphoglycerol, n-C12:0), encoded by 742740.3.peg.2067 or 742740.3.peg.99.
- 2-Acyl-sn-glycero-3-phosphoglycerol (n-C14:0) + H2O -> Glycerophosphoglycerol + H+ + tetradecanoate (n-C14:0) in the cytosol. Lysophospholipase L2 (2-acylglycerophosphoglycerol, n-C14:0), encoded by 742740.3.peg.2067 or 742740.3.peg.99.
- 2-Acyl-sn-glycero-3-phosphoglycerol (n-C14:1) + H2O -> Glycerophosphoglycerol + H+ + tetradecenoate (n-C14:1) in the cytosol. Lysophospholipase L2 (2-acylglycerophosphoglycerol, n-C14:1), encoded by 742740.3.peg.2067 or 742740.3.peg.99.
- 2-Acyl-sn-glycero-3-phosphoglycerol (n-C16:0) + H2O -> Glycerophosphoglycerol + H+ + Hexadecanoate (n-C16:0) in the cytosol. Lysophospholipase L2 (2-acylglycerophosphoglycerol, n-C16:0), encoded by 742740.3.peg.2067 or 742740.3.peg.99.
- 2-Acyl-sn-glycero-3-phosphoglycerol (n-C16:1) + H2O -> Glycerophosphoglycerol + H+ + Hexadecenoate (n-C16:1) in the cytosol. Lysophospholipase L2 (2-acylglycerophosphoglycerol, n-C16:1), encoded by 742740.3.peg.2067 or 742740.3.peg.99.
- 2-Acyl-sn-glycero-3-phosphoglycerol (n-C18:0) + H2O -> Glycerophosphoglycerol + H+ + octadecanoate (n-C18:0) in the cytosol. Lysophospholipase L2 (2-acylglycerophosphoglycerol, n-C18:0), encoded by 742740.3.peg.2067 or 742740.3.peg.99.
- 2-Acyl-sn-glycero-3-phosphoglycerol (n-C18:1) + H2O -> Glycerophosphoglycerol + H+ + octadecenoate (n-C18:1) in the cytosol. Lysophospholipase L2 (2-acylglycerophosphoglycerol, n-C18:1), encoded by 742740.3.peg.2067 or 742740.3.peg.99.

Genes: 742740.3.peg.627, 742740.3.peg.16, 742740.3.peg.4232, 742740.3.peg.3601, 742740.3.peg.1508, 742740.3.peg.17, 742740.3.peg.1517, 742740.3.peg.362, 742740.3.peg.563, 742740.3.peg.1529, 742740.3.peg.4475, 742740.3.peg.4474, 742740.3.peg.3383, 742740.3.peg.3805, 742740.3.peg.3799, 742740.3.peg.684, 742740.3.peg.874, 742740.3.peg.2067, 742740.3.peg.99, 742740.3.peg.4493